Magnetospirillum magneticum AMB-1 SEED model (ModelSEED/ProjectNotebooks): Serine Biosynthesis
Organism: Paramagnetospirillum magneticum
3 reactions and 4 genes.

1. 3-Phospho-D-glycerate:NAD+ 2-oxidoreductase, EC 1.1.1.95
   NAD + 3-Phosphoglycerate <=> NADH + H+ + 3-Phosphonooxypyruvate  (cytosol)
   Genes: (peg.132) or (peg.2864)

2. 3-Phosphoserine:2-oxoglutarate aminotransferase, EC 2.6.1.52
   2-Oxoglutarate + phosphoserine <=> L-Glutamate + 3-Phosphonooxypyruvate  (cytosol)
   Genes: peg.2865

3. L-O-Phosphoserine phosphohydrolase, EC 3.1.3.3
   H2O + phosphoserine => Phosphate + L-Serine + H+  (cytosol)
   Genes: peg.3126